Cardiolipin Biosynthesis CL(14:0/i-15:0/i-17:0/24:0) (SMP0203510)

Organism: Homo sapiens
Category: Metabolic

Summary
Cardiolipin (CL) is an important component of the inner mitochondrial membrane where it constitutes about 20% of the total lipid composition. It is essential for the optimal function of numerous enzymes that are involved in mitochondrial energy metabolism (Wikipedia). Cardiolipin biosynthesis occurs mainly in the mitochondria, but there also exists an alternative synthesis route for CDP-diacylglycerol that takes place in the endoplasmic reticulum. This second route may supplement this pathway. All membrane-localized enzymes are coloured dark green in the image. First, dihydroxyacetone phosphate (or glycerone phosphate) from glycolysis is used by the cytosolic enzyme glycerol-3-phosphate dehydrogenase [NAD(+)] to synthesize sn-glycerol 3-phosphate. Second, the mitochondrial outer membrane enzyme glycerol-3-phosphate acyltransferase esterifies an acyl-group to the sn-1 position of sn-glycerol 3-phosphate to form 1-acyl-sn-glycerol 3-phosphate (lysophosphatidic acid or LPA). Third, the enzyme 1-acyl-sn-glycerol-3-phosphate acyltransferase converts LPA into phosphatidic acid (PA or 1,2-diacyl-sn-glycerol 3-phosphate) by esterifying an acyl-group to the sn-2 position of the glycerol backbone. PA is then transferred to the inner mitochondrial membrane to continue cardiolipin synthesis. Fourth, magnesium-dependent phosphatidate cytidylyltransferase catalyzes the conversion of PA into CDP-diacylglycerol. Fifth, CDP-diacylglycerol--glycerol-3-phosphate 3-phosphatidyltransferase synthesizes phosphatidylglycerophosphate (PGP). Sixth, phosphatidylglycerophosphatase and protein-tyrosine phosphatase dephosphorylates PGP to form phosphatidylglycerol (PG). Last, cardiolipin synthase catalyzes the synthesis of cardiolipin by transferring a phosphatidyl group from a second CDP-diacylglycerol to PG. It requires a divalent metal cation cofactor.

References
PMID 16678169, PMID 21173190, PMID 22409430, PMID 18238778, PMID 16460752, PMID 24549054, PMID 7772607, PMID 14702039, PMID 17974005